One subsystem of Path2Models BMID000000142383, a genome-scale metabolic model of Halanaerobium praevalens (strain ATCC 33744 / DSM 2228 / GSL): 1 reaction and 2 genes.
The model assigns no subsystems; reactions are grouped by the KEGG pathway of their KEGG reaction, so a group may be only a fragment of its pathway. Arrows are two-way because the pipeline did not curate directions.

1. Pyridoxal 5-phosphate synthase, EC 4.3.3.6
   H(+) + pyridoxal 5'-phosphate + 3 H2O + L-glutamate + phosphate ⇌ D-ribulose 5-phosphate(2-) + L-glutamine zwitterion + D-glyceraldehyde 3-phosphate  (intracellular)
   Genes: Hprae_0147 or Hprae_0148

Subsystem: Vitamin B6 metabolism